One subsystem of results_no_weight_file (opencobra/cobratoolbox), a genome-scale metabolic model of Escherichia coli str. K-12 substr. MG1655: 3 reactions.
The model file names no subsystems; reactions are grouped by the subsystem or pathway that their identifiers have in BiGG, VMH, KEGG or MetaCyc, so a group may be only a fragment of its pathway.

- H2O + Diphosphate <=> 2 Phosphate in the cytosol. Pyrophosphate phosphohydrolase, no gene assigned.
- H2O + Diphosphate <=> 2 Phosphate in the extracellular space. Pyrophosphate phosphohydrolase, no gene assigned.
- H2O + Diphosphate <=> 2 Phosphate in the periplasm. Pyrophosphate phosphohydrolase, no gene assigned.

Subsystem: (aminomethyl)phosphonate degradation